EMBL GEMs Nigerium massiliense SIT5: Alanine and Aspartate Metabolism
Organism: Nigerium massiliense SIT5
5 reactions and 5 genes.
The model file names no subsystems; reactions are grouped by the subsystem or pathway that their identifiers have in BiGG, VMH, KEGG or MetaCyc, so a group may be only a fragment of its pathway.

1. Alanine racemase (ALAR), EC 5.1.1.1
   L-Alanine <-> D-Alanine  (cytosol)
   Genes: WP_052462348.1

2. D-Amino acid dehydrogenase (DAAD), EC 1.4.99.1
   D-Alanine + FAD + H2O -> FADH2 + Ammonium + Pyruvate  (cytosol)
   Genes: WP_082034506.1

3. L-alanine transaminase (ALATA_L), EC 2.6.1.2
   2-Oxoglutarate + L-Alanine <-> L-Glutamate + Pyruvate  (cytosol)
   Genes: WP_040160970.1 or WP_040161940.1 or WP_052462670.1

4. Aspartate transaminase (ASPTA), EC 2.6.1.1
   2-Oxoglutarate + L-Aspartate <-> L-Glutamate + Oxaloacetate  (cytosol)
   Genes: WP_040160970.1

5. Asparagine synthetase (ASNS2), EC 6.3.1.1
   L-Aspartate + ATP + Ammonium -> AMP + L-Asparagine + H+ + Diphosphate  (cytosol)